One subsystem of AGORA2 Enterobacter lignolyticus G5, a genome-scale metabolic model of Enterobacter lignolyticus G5, version 2.01: 9 reactions and 8 genes.

- Fe2+ + Protoporphyrin -> 2 H+ + Protoheme in the cytosol. Ferrochelatase, Cytosol, encoded by AO703_RS05430.
- Farnesyl diphosphate + H2O + Protoheme -> Heme O + Diphosphate in the cytosol. Heme O synthase (EC 2.5.1.-), encoded by AO703_RS05125.
- L-Glutamate 1-semialdehyde <-> 5-Amino-4-oxopentanoate in the cytosol. glutamate-1-semialdehyde aminotransferase (EC 5.4.3.8), encoded by AO703_RS04040.
- 2 5-Amino-4-oxopentanoate -> 2 H2O + H+ + Porphobilinogen in the cytosol. Porphobilinogen Synthase (EC 4.2.1.24), encoded by AO703_RS04805.
- H2O + 4 Porphobilinogen -> Hydroxymethylbilane + 4 Ammonium in the cytosol. Hydroxymethylbilane Synthase (EC 2.5.1.61, 4.3.1.8), encoded by AO703_RS00740.
- Hydroxymethylbilane -> H2O + Uroporphyrinogen III in the cytosol. Uroporphyrinogen-Iii Synthase (EC 4.2.1.75), encoded by AO703_RS00735.
- 4 H+ + Uroporphyrinogen III -> 4 CO2 + Coproporphyrinogen III in the cytosol. Uroporphyrinogen Decarboxylase (Uroporphyrinogen Iii) (EC 4.1.1.37), encoded by AO703_RS01125.
- Coproporphyrinogen III + 2 H+ + O2 -> 2 CO2 + 2 H2O + Protoporphyrinogen IX in the cytosol. Coproporphyrinogen Oxidase (O2 Required) (EC 1.3.3.3), encoded by AO703_RS15295.
- UroporphyrinogenI + 4 H+ -> 4 CO2 + Coproporphyrinogen I in the cytosol. uroporphyrinogen decarboxylase (uroporphyrinogen I) (EC 4.1.1.37), encoded by AO703_RS01125.

Genes: AO703_RS15295, AO703_RS05430, AO703_RS04040, AO703_RS05125, AO703_RS00740, AO703_RS04805, AO703_RS00735, AO703_RS01125

Subsystem: Heme synthesis